m9-EX_glc_e:7.44-controlContext_Model (extrevaro/e-merlin): Cofactor and Prosthetic Group Biosynthesis, FeS clusters metabolism
Organism: Pseudomonas putida KT2440
3 reactions and 5 genes.
The model file names no subsystems; reactions are grouped by the subsystem or pathway that their identifiers have in BiGG, VMH, KEGG or MetaCyc, so a group may be only a fragment of its pathway.

1. ISC 2Fe 2S Synthesis
   2 Ferredoxin oxided form 2Fe 2S + 2 Fe2+ + 2 IscS with bound sulfur + IscU scaffold protein => 2 Ferredoxin oxided form 2Fe 2S + 4 H+ + 2 IscS sulfur acceptor protein + IscU with bound [2Fe-2S] cluster  (cytosol)
   Genes: (PP_0842 and PP_0843 and PP_0844 and PP_0847) or (PP_0843 and PP_0844 and PP_0847 and PP_2435)

2. ISC 2Fe 2S Synthesis II
   2 Ferredoxin oxided form 2Fe 2S + 2 Fe2+ + 2 IscS with bound sulfur + IscU with bound [2Fe-2S] cluster => 2 Ferredoxin oxided form 2Fe 2S + 4 H+ + 2 IscS sulfur acceptor protein + IscU with two bound [2Fe-2S] clusters  (cytosol)
   Genes: (PP_0842 and PP_0843 and PP_0844 and PP_0847) or (PP_0843 and PP_0844 and PP_0847 and PP_2435)

3. ISC 4Fe 4S Reduction
   2 Ferredoxin oxided form 2Fe 2S + 4 H+ + IscU with two bound [2Fe-2S] clusters => 2 Ferredoxin oxided form 2Fe 2S + IscU with bound [4Fe-4S] cluster  (cytosol)
   Genes: PP_0843 and PP_0847